Pathway: Carbon metabolism - Microbacterium wangruii
KEGG pathway mwn01200
Organism: Microbacterium wangruii (Prokaryotes > Bacteria > Actinomycetota > Microbacterium)
Projected from a reference pathway through KEGG orthologs, so not all of it need apply to this organism.
Only part of this genome's gene assignments is listed here.
Class: Pathway map

[Pentose phosphate pathway (Pentose phosphate cycle) (module M00004, complete in this genome)]
Step 1: beta-D-Glucose 6-phosphate => D-Glucono-1,5-lactone 6-phosphate. beta-D-Glucose 6-phosphate + NADP+ <=> D-Glucono-1,5-lactone 6-phosphate + NADPH + H+ (R02736, EC 1.1.1.363, 1.1.1.49). Catalysed by glucose-6-phosphate 1-dehydrogenase: zwf (QNO26_09420). Alternatively: beta-D-Glucose 6-phosphate + NAD+ <=> D-Glucono-1,5-lactone 6-phosphate + NADH + H+ (R10907, EC 1.1.1.363). Catalysed by glucose-6-phosphate 1-dehydrogenase: zwf.
Step 2: D-Glucono-1,5-lactone 6-phosphate => 6-Phospho-D-gluconate. D-Glucono-1,5-lactone 6-phosphate + H2O <=> 6-Phospho-D-gluconate (R02035, EC 3.1.1.31). Catalysed by 6-phosphogluconolactonase: pgl (QNO26_09430); 6-phosphogluconolactonase: QNO26_03735.
Step 3: 6-Phospho-D-gluconate => D-Ribulose 5-phosphate. 6-Phospho-D-gluconate + NADP+ <=> D-Ribulose 5-phosphate + CO2 + NADPH + H+ (R01528, EC 1.1.1.44). Catalysed by 6-phosphogluconate dehydrogenase: gndA (QNO26_05665). Alternatively: 6-Phospho-D-gluconate + NAD+ <=> D-Ribulose 5-phosphate + CO2 + NADH + H+ (R10221, EC 1.1.1.343). Catalysed by 6-phosphogluconate dehydrogenase: gndA.
Step 4: D-Ribulose 5-phosphate <=> D-Xylulose 5-phosphate (R01529, EC 5.1.3.1). Catalysed by ribulose-phosphate 3-epimerase: rpe (QNO26_07135).
Step 5: From the product of step 3: D-Ribulose 5-phosphate <=> D-Ribose 5-phosphate. D-Ribose 5-phosphate <=> D-Ribulose 5-phosphate (R01056, EC 5.3.1.6). Catalysed by ribose 5-phosphate isomerase B: QNO26_13055.
Step 6: D-Ribose 5-phosphate + D-Xylulose 5-phosphate <=> Sedoheptulose 7-phosphate + D-Glyceraldehyde 3-phosphate. Sedoheptulose 7-phosphate + D-Glyceraldehyde 3-phosphate <=> D-Ribose 5-phosphate + D-Xylulose 5-phosphate (R01641, EC 2.2.1.1). Catalysed by transketolase: tkt (QNO26_09405).
Step 7: Sedoheptulose 7-phosphate + D-Glyceraldehyde 3-phosphate <=> D-Erythrose 4-phosphate + D-Fructose 6-phosphate (R08575, EC 2.2.1.2). Catalysed by transaldolase: tal (QNO26_09410).
Step 8: D-Erythrose 4-phosphate + D-Xylulose 5-phosphate <=> D-Fructose 6-phosphate + D-Glyceraldehyde 3-phosphate. D-Fructose 6-phosphate + D-Glyceraldehyde 3-phosphate <=> D-Erythrose 4-phosphate + D-Xylulose 5-phosphate (R01067, EC 2.2.1.1). Catalysed by transketolase: tkt.
Step 9: D-Fructose 6-phosphate <=> alpha-D-Glucose 6-phosphate. alpha-D-Glucose 6-phosphate <=> D-Fructose 6-phosphate (R13199, EC 5.3.1.9). Catalysed by glucose-6-phosphate isomerase: pgi (QNO26_02575).
Step 10: alpha-D-Glucose 6-phosphate <=> beta-D-Glucose 6-phosphate (R02739, EC 5.3.1.9). Catalysed by glucose-6-phosphate isomerase: pgi.

[Glycine cleavage system (module M00621, complete in this genome)]
Step 1: Glycine + Lipoylprotein <=> [Protein]-S8-aminomethyldihydrolipoyllysine + CO2 (R03425, EC 1.4.4.2). Catalysed by glycine cleavage system P protein (glycine dehydrogenase): gcvP (QNO26_06170).
Step 2: [Protein]-S8-aminomethyldihydrolipoyllysine + Tetrahydrofolate <=> Dihydrolipoylprotein + 5,10-Methylenetetrahydrofolate + Ammonia (R04125, EC 2.1.2.10). Catalysed by glycine cleavage system T protein (aminomethyltransferase): gcvT (QNO26_06160).
Step 3: Dihydrolipoylprotein => Lipoylprotein. Dihydrolipoylprotein + NAD+ <=> Lipoylprotein + NADH + H+ (R03815, EC 1.8.1.4). Catalysed by dihydrolipoyl dehydrogenase: lpdA (QNO26_07560), lpdA (QNO26_09890).
Step 4: From the substrate of step 2: Glycine + Tetrahydrofolate => Ammonia + 5,10-Methylenetetrahydrofolate. Glycine + Tetrahydrofolate + NAD+ <=> 5,10-Methylenetetrahydrofolate + Ammonia + CO2 + NADH + H+ (R01221, EC 1.4.1.27). Catalysed by glycine cleavage system P protein (glycine dehydrogenase): gcvP; dihydrolipoyl dehydrogenase: lpdA; glycine cleavage system T protein (aminomethyltransferase): gcvT; glycine cleavage system H protein: gcvH (QNO26_06165).

[Serine biosynthesis, glycerate-3P => serine (module M00020, complete in this genome)]
Step 1: 3-Phospho-D-glycerate => 3-Phosphonooxypyruvate. 3-Phospho-D-glycerate + NAD+ <=> 3-Phosphonooxypyruvate + NADH + H+ (R01513, EC 1.1.1.95). Catalysed by D-3-phosphoglycerate dehydrogenase / 2-oxoglutarate reductase: serA (QNO26_08965).
Step 2: 3-Phosphonooxypyruvate => O-Phospho-L-serine. O-Phospho-L-serine + 2-Oxoglutarate <=> 3-Phosphonooxypyruvate + L-Glutamate (R04173, EC 2.6.1.52). Catalysed by phosphoserine aminotransferase: serC (QNO26_04630).
Step 3: O-Phospho-L-serine => L-Serine. O-Phospho-L-serine + H2O <=> L-Serine + Orthophosphate (R00582, EC 3.1.3.3). Catalysed by phosphoserine phosphatase: serB (QNO26_06715).

[Cysteine biosynthesis, serine => cysteine (module M00021, complete in this genome)]
Step 1: L-Serine => O-Acetyl-L-serine. L-Serine + Acetyl-CoA <=> O-Acetyl-L-serine + CoA (R00586, EC 2.3.1.30). Catalysed by serine O-acetyltransferase: cysE (QNO26_10970).
Step 2: O-Acetyl-L-serine + Hydrogen sulfide => L-Cysteine. O-Acetyl-L-serine + Hydrogen sulfide <=> L-Cysteine + Acetate (R00897, EC 2.5.1.47). Catalysed by cysteine synthase: cysK (QNO26_10965).

[Formaldehyde assimilation, ribulose monophosphate pathway (module M00345, complete in this genome)]
Step 1: D-Ribulose 5-phosphate + Formaldehyde <=> D-arabino-Hex-3-ulose 6-phosphate (R05338, EC 4.1.2.43). Catalysed by 3-hexulose-6-phosphate synthase / 6-phospho-3-hexuloisomerase: QNO26_04985.
Step 2: D-arabino-Hex-3-ulose 6-phosphate <=> D-Fructose 6-phosphate (R05339, EC 5.3.1.27). Catalysed by 3-hexulose-6-phosphate synthase / 6-phospho-3-hexuloisomerase: QNO26_04985.
Step 3: D-Fructose 6-phosphate => D-Fructose 1,6-bisphosphate. Reaction R00756.
Step 4: D-Fructose 1,6-bisphosphate <=> D-Glyceraldehyde 3-phosphate. Reaction R01068.

[Reductive pentose phosphate cycle (Calvin cycle) (module M00165, partly present)]
Step 1: CO2 + D-Ribulose 1,5-bisphosphate => 3-Phospho-D-glycerate. Reaction R00024.
Step 2: 3-Phospho-D-glycerate <=> 3-Phospho-D-glyceroyl phosphate. Reaction R01512.
Step 3: 3-Phospho-D-glyceroyl phosphate <=> D-Glyceraldehyde 3-phosphate. D-Glyceraldehyde 3-phosphate + Orthophosphate + NAD+ <=> 3-Phospho-D-glyceroyl phosphate + NADH + H+ (R01061, EC 1.2.1.12). Catalysed by glyceraldehyde 3-phosphate dehydrogenase (phosphorylating): gap (QNO26_09455).
Step 4: D-Glyceraldehyde 3-phosphate <=> Glycerone phosphate. Reaction R01015.
Step 5: D-Glyceraldehyde 3-phosphate + Glycerone phosphate <=> D-Fructose 1,6-bisphosphate. Reaction R01068.
Step 6: D-Fructose 1,6-bisphosphate => D-Fructose 6-phosphate. D-Fructose 1,6-bisphosphate + H2O <=> D-Fructose 6-phosphate + Orthophosphate (R00762, EC 3.1.3.11). Catalysed by fructose-1,6-bisphosphatase II: glpX (QNO26_05935).
Step 7: D-Fructose 6-phosphate + D-Glyceraldehyde 3-phosphate <=> D-Erythrose 4-phosphate + D-Xylulose 5-phosphate. Reaction R01067 (tkt), as in step 8 of module M00004.
Step 8: D-Erythrose 4-phosphate + Glycerone phosphate => Sedoheptulose 1,7-bisphosphate. Reaction R01829.
Step 9: From the product of step 7: D-Erythrose 4-phosphate + D-Fructose 6-phosphate <=> Sedoheptulose 7-phosphate + D-Glyceraldehyde 3-phosphate. Reaction R08575 (tal), as in step 7 of module M00004.
Step 10: From the product of step 8: Sedoheptulose 1,7-bisphosphate => Sedoheptulose 7-phosphate. Reaction R01845.
Step 11: Sedoheptulose 7-phosphate + D-Glyceraldehyde 3-phosphate <=> D-Ribose 5-phosphate + D-Xylulose 5-phosphate. Reaction R01641 (tkt), as in step 6 of module M00004.
Step 12: D-Ribose 5-phosphate <=> D-Ribulose 5-phosphate. Reaction R01056 (QNO26_13055), as in step 5 of module M00004.
Step 13: From the product of step 11: D-Xylulose 5-phosphate <=> D-Ribulose 5-phosphate. Reaction R01529 (rpe), as in step 4 of module M00004.
Step 14: D-Ribulose 5-phosphate => D-Ribulose 1,5-bisphosphate. Reaction R01523.

[Further reactions]
Acetyl-CoA => Malonyl-CoA. ATP + Acetyl-CoA + HCO3- <=> ADP + Orthophosphate + Malonyl-CoA (R00742, EC 6.4.1.2). Catalysed by acetyl-CoA/propionyl-CoA/long-chain acyl-CoA carboxylase, biotin carboxylase, biotin carboxyl carrier protein: QNO26_11680.
Propanoyl-CoA => (S)-Methylmalonyl-CoA. ATP + Propanoyl-CoA + HCO3- <=> ADP + Orthophosphate + (S)-Methylmalonyl-CoA (R01859, EC 6.4.1.3). Catalysed by acetyl-CoA/propionyl-CoA/long-chain acyl-CoA carboxylase, biotin carboxylase, biotin carboxyl carrier protein: QNO26_11680.
Succinate <=> Fumarate. Quinone + Succinate <=> Hydroquinone + Fumarate (R02164, EC 1.3.5.1). Catalysed by succinate dehydrogenase flavoprotein subunit: sdhA (QNO26_11820); succinate dehydrogenase cytochrome b subunit: sdhC (QNO26_11810).
Oxaloacetate <=> (S)-Malate. (S)-Malate + NAD+ <=> Oxaloacetate + NADH + H+ (R00342, EC 1.1.1.37). Catalysed by malate dehydrogenase: QNO26_00695.
Succinate <=> Succinyl-CoA. ATP + Succinate + CoA <=> ADP + Orthophosphate + Succinyl-CoA (R00405, EC 6.2.1.5). Catalysed by succinyl-CoA synthetase alpha subunit: sucD (QNO26_12165); succinyl-CoA synthetase beta subunit: sucC (QNO26_12170).
alpha-D-Glucose => alpha-D-Glucose 6-phosphate. ATP + alpha-D-Glucose <=> ADP + alpha-D-Glucose 6-phosphate (R01786, EC 2.7.1.2). Catalysed by glucokinase: QNO26_02040.
2-Phospho-D-glycerate <=> Phosphoenolpyruvate. 2-Phospho-D-glycerate <=> Phosphoenolpyruvate + H2O (R00658, EC 4.2.1.11). Catalysed by enolase 1/2/3: eno (QNO26_05770).
Phosphoenolpyruvate => Pyruvate. ATP + Pyruvate <=> ADP + Phosphoenolpyruvate (R00200, EC 2.7.1.40). Catalysed by pyruvate kinase: pyk (QNO26_07070).
Glycine => L-Serine. 5,10-Methylenetetrahydrofolate + Glycine + H2O <=> Tetrahydrofolate + L-Serine (R00945, EC 2.1.2.1). Catalysed by glycine hydroxymethyltransferase: glyA (QNO26_12040).
Acetyl phosphate <=> Acetyl-CoA. Acetyl-CoA + Orthophosphate <=> CoA + Acetyl phosphate (R00230, EC 2.3.1.8). Catalysed by phosphate acetyltransferase: pta (QNO26_03875).
Acetate => Acetyl-CoA. ATP + Acetate + CoA <=> AMP + Diphosphate + Acetyl-CoA (R00235, EC 6.2.1.1). Catalysed by acetyl-CoA synthetase: acs (QNO26_04000).
Oxaloacetate + Acetyl-CoA <=> Citrate. Citrate + CoA <=> Acetyl-CoA + H2O + Oxaloacetate (R00351, EC 2.3.3.5). Catalysed by 2-methylcitrate synthase: QNO26_01380.
Pyruvate => Acetyl-CoA. Pyruvate + CoA + NAD+ <=> Acetyl-CoA + CO2 + NADH + H+ (R00209, EC 1.2.1.104). Catalysed by pyruvate dehydrogenase E1 component: aceE (QNO26_07715); dihydrolipoyl dehydrogenase: lpdA; pyruvate dehydrogenase E2 component (dihydrolipoyllysine-residue acetyltransferase): sucB (QNO26_07565).
2-Oxoglutarate => Succinyl-CoA. 2-Oxoglutarate + CoA + NAD+ <=> Succinyl-CoA + CO2 + NADH + H+ (R08549, EC 1.2.1.105). Catalysed by dihydrolipoyl dehydrogenase: lpdA.
alpha-D-Glucose 6-phosphate <=> beta-D-Fructose 6-phosphate (R02740, EC 5.3.1.9). Catalysed by glucose-6-phosphate isomerase: pgi.
L-Serine => Ammonia + Pyruvate. L-Serine <=> Pyruvate + Ammonia (R00220, EC 4.3.1.19). Catalysed by threonine dehydratase: ilvA (QNO26_05840).
D-Gluconic acid => 6-Phospho-D-gluconate. ATP + D-Gluconic acid <=> ADP + 6-Phospho-D-gluconate (R01737, EC 2.7.1.12). Catalysed by gluconokinase: QNO26_05675.
Links beta-D-Glucose and D-Glucono-1,5-lactone. beta-D-Glucose + NAD+ <=> D-Glucono-1,5-lactone + NADH + H+ (R01520, EC 1.1.1.47). Catalysed by glucose 1-dehydrogenase: QNO26_01955.
Links beta-D-Glucose and D-Glucono-1,5-lactone. beta-D-Glucose + NADP+ <=> D-Glucono-1,5-lactone + NADPH + H+ (R01521, EC 1.1.1.47). Catalysed by glucose 1-dehydrogenase: QNO26_01955.

[Other genes on the map]
prpB (QNO26_01375): methylisocitrate lyase [K03417; EC 4.1.3.30]

[Modules complete in this genome]
Serine biosynthesis, glycerate-3P => serine (M00020)
Cysteine biosynthesis, serine => cysteine (M00021)
Formaldehyde assimilation, ribulose monophosphate pathway (M00345)
Citrate cycle, first carbon oxidation, oxaloacetate => 2-oxoglutarate (M00010)
Citrate cycle, second carbon oxidation, 2-oxoglutarate => oxaloacetate (M00011)
Glyoxylate cycle (M00012)
Glycolysis, core module involving three-carbon compounds (M00002)
Pentose phosphate pathway (Pentose phosphate cycle) (M00004)
Pentose phosphate pathway, oxidative phase, glucose-6P => ribulose-5P (M00006)
Glycolysis (Embden-Meyerhof pathway), glucose => pyruvate (M00001)
Pentose phosphate pathway, non-oxidative phase, fructose-6P => ribose-5P (M00007)
Glycine cleavage system (M00621)
Phosphate acetyltransferase-acetate kinase pathway, acetyl-CoA => acetate (M00579)
Pyruvate oxidation, pyruvate => acetyl-CoA (M00307)
Methylcitrate cycle (M00982)
